Vitamin B2 metabolism in Bacillus cereus Q1
Subsystem of AGORA2 Bacillus cereus Q1, a genome-scale metabolic model of Bacillus cereus Q1, version 2.01. It holds 13 reactions and 18 genes.

1. 3,4-Dihydroxy-2-butanone-4-phosphate synthase, EC 4.1.99.12
   D-ribulose 5-phosphate(2-) -> 3,4-dihydroxy-2-butanone 4-phosphate + Formate + proton  (cytosol)
   Genes: 361100.6.3940_6.peg
   MetaNetX MNXR26412

2. riboflavin synthase, EC 2.5.1.9
   4-(1-D-Ribitylamino)-5-aminouracil + 3,4-dihydroxy-2-butanone 4-phosphate -> 6,7-Dimethyl-8-(1-D-ribityl)lumazine + 2 Water + hydrogenphosphate  (cytosol)
   Genes: 361100.6.3941_8.peg
   MetaNetX MNXR82301

3. riboflavin synthase, EC 2.5.1.9
   2 6,7-Dimethyl-8-(1-D-ribityl)lumazine -> 4-(1-D-Ribitylamino)-5-aminouracil + Riboflavin  (cytosol)
   Genes: 361100.6.3939_10.peg
   MetaNetX MNXR84099

4. Riboflavin Kinase, EC 2.7.1.26
   ATP + Riboflavin -> ADP + FMN + proton  (cytosol)
   Genes: 361100.6.3622_17_19.peg
   KEGG R00549; MetaNetX MNXR103429

5. FMN Adenylyltransferase, EC 2.7.7.2
   ATP + FMN + proton -> Flavin adenine dinucleotide oxidized + Diphosphate  (cytosol)
   Genes: 361100.6.3622_17_19.peg
   Rhea 17240; KEGG R00161; MetaNetX MNXR95501

6. diaminohydroxyphosphoribosylaminopryrimidine deaminase (25drapp), EC 3.5.4.26
   2,5-Diamino-6-(ribosylamino)-4-(3H)-pyrimidinone 5-phosphate + Water + proton -> 5-Amino-6-(5-phosphoribosylamino)uracil + Ammonium  (cytosol)
   Genes: 361100.6.3938_2_5.peg

7. 5-amino-6-(5-phosphoribosylamino)uracil reductase, EC 1.1.1.193
   5-Amino-6-(5-phosphoribosylamino)uracil + proton + Nicotinamide adenine dinucleotide phosphate - reduced -> 5-Amino-6-(5-phosphoribitylamino)uracil + Nicotinamide adenine dinucleotide phosphate  (cytosol)
   Genes: 361100.6.3938_2_5.peg
   MetaNetX MNXR745

8. pyrimidine phosphatase, EC 3.1.3.-
   5-Amino-6-(5-phosphoribitylamino)uracil + Water -> 4-(1-D-Ribitylamino)-5-aminouracil + hydrogenphosphate  (cytosol)
   Genes: 361100.6.1162.peg
   MetaNetX MNXR4352

9. Ferroxidase, EC 1.16.3.1
   4 Fe2+ + 4 proton + O2 -> 4 Fe3+ + 2 Water  (cytosol)
   Genes: BCQ_RS10160 or BCQ_RS24665
   MetaNetX MNXR2250

10. GTP cyclohydrolase II, EC 3.5.4.25
   GTP + 3 Water -> 2,5-Diamino-6-hydroxy-4-(5-phosphoribosylamino)-pyrimidine + Formate + 2 proton + Diphosphate  (cytosol)
   Genes: 361100.6.3940_6.peg
   MetaNetX MNXR2835

11. diaminohydroxyphosphoribosylaminopyrimidine deaminase, EC 3.5.4.26
   2,5-Diamino-6-hydroxy-4-(5-phosphoribosylamino)-pyrimidine + Water + proton -> 5-Amino-6-(5-phosphoribosylamino)uracil + Ammonium  (cytosol)
   Genes: BCQ_RS19755 and BCQ_RS19755
   MetaNetX MNXR82287

12. GTP diphosphokinase, EC 2.7.6.5
   ATP + GTP -> AMP + Guanosine 3-diphosphate 5-triphosphate + proton  (cytosol)
   Genes: BCQ_RS21220 or (WP_001262809.1 or BCQ_RS28415 or WP_001081482.1 or WP_000456217.1 or BCQ_RS06395 or BCQ_RS20910)
   MetaNetX MNXR69192

13. 5-Nucleotidase (dTMP), EC 3.1.3.35, 3.1.3.5, 3.1.3.89
   Water + NMN -> hydrogenphosphate + N-Ribosylnicotinamide  (cytosol)
   Genes: BCQ_RS14945 or BCQ_RS19710
   MetaNetX MNXR15016

Genes: 361100.6.3938_2_5.peg, 361100.6.3940_6.peg, BCQ_RS19755, BCQ_RS10160, BCQ_RS24665, 361100.6.3622_17_19.peg, BCQ_RS21220, WP_001262809.1, BCQ_RS28415, WP_001081482.1, WP_000456217.1, BCQ_RS06395, BCQ_RS20910, BCQ_RS14945, BCQ_RS19710, 361100.6.1162.peg, 361100.6.3941_8.peg, 361100.6.3939_10.peg